Glycolysis / Gluconeogenesis in Neobacillus drentensis
Subsystem of 220684.0 (lanl/friendlyNets), a genome-scale metabolic model of Neobacillus drentensis. It holds 21 reactions and 56 genes.
The model file names no subsystems; reactions are grouped by the subsystem or pathway that their identifiers have in BiGG, VMH, KEGG or MetaCyc, so a group may be only a fragment of its pathway.

1. ATP:oxaloacetate carboxy-lyase (transphosphorylating;phosphoenolpyruvate-forming) (rxn00247_c0), EC 4.1.1.49
   ATP + Oxaloacetate → CO2 + Phosphoenolpyruvate + ADP  (cytosol)
   Genes: ULT56028.1

2. 2-phospho-D-glycerate hydro-lyase (phosphoenolpyruvate-forming) (rxn00459_c0), EC 4.2.1.11
   2-Phospho-D-glycerate ⇌ H2O + Phosphoenolpyruvate  (cytosol)
   Genes: ULT56343.1 or ULT55435.1

3. Salicin 6-phosphate glucohydrolase (rxn03482_c0), EC 3.2.1.86
   H2O + Salicin-6P → beta-D-Glucose 6-phosphate + Saligenin  (cytosol)
   Genes: ULT56811.1 or ULT56186.1 or ULT54786.1 or ULT54904.1 or ULT58230.1 or ULT58283.1 or ULT56696.1 or ULT57722.1 or ULT56587.1 or ULT56168.1 or ULT56170.1 or ULT57721.1 or ULT57049.1

4. beta-D-Glucose 6-phosphate ketol-isomerase (rxn02380_c0), EC 5.3.1.9
   beta-D-Glucose 6-phosphate ⇌ D-fructose-6-phosphate  (cytosol)
   Genes: ULT56248.1

5. D-Glyceraldehyde-3-phosphate:NAD+ oxidoreductase(phosphorylating) (rxn00781_c0), EC 1.2.1.12, 1.2.1.59
   NAD + Phosphate + Glyceraldehyde3-phosphate ⇌ 1,3-Bisphospho-D-glycerate + NADH + H+  (cytosol)
   Genes: ULT55921.1 or ULT56347.1

6. ATP:3-phospho-D-glycerate 1-phosphotransferase (rxn01100_c0), EC 2.7.2.3
   ATP + 3-Phosphoglycerate ⇌ ADP + 1,3-Bisphospho-D-glycerate  (cytosol)
   Genes: ULT56346.1

7. (S)-Lactate:NAD+ oxidoreductase (rxn00499_c0), EC 1.1.1.27
   NAD + L-Lactate ⇌ NADH + Pyruvate + H+  (cytosol)
   Genes: ULT56599.1 or ULT55656.1

8. ATP:pyruvate 2-O-phosphotransferase (rxn00148_c0), EC 2.7.1.40
   ATP + Pyruvate → ADP + Phosphoenolpyruvate + H+  (cytosol)
   Genes: ULT55938.1

9. pyruvate:thiamin diphosphate acetaldehydetransferase (decarboxylating) (rxn00011_c0), EC 1.2.4.1, 2.2.1.6, 4.1.1.1
   Pyruvate + TPP + H+ → CO2 + 2-Hydroxyethyl-ThPP  (cytosol)
   Genes: (ULT57776.1 and ULT57777.1) or (ULT58431.1 and ULT58432.1)

10. 2-(alpha-Hydroxyethyl)thiamine diphosphate:lipoamide (rxn02342_c0), EC 1.2.4.1
   2-Hydroxyethyl-ThPP + Lipoamide ⇌ S-Acetyldihydrolipoamide + TPP  (cytosol)
   Genes: ULT58431.1 and ULT58432.1

11. acetyl-CoA:enzyme N6-(dihydrolipoyl)lysine S-acetyltransferase (rxn01871_c0), EC 2.3.1.12
   Acetyl-CoA + Dihydrolipoamide ⇌ CoA + S-Acetyldihydrolipoamide  (cytosol)
   Genes: ULT58928.1 or ULT58433.1

12. pyruvate:ferredoxin 2-oxidoreductase (CoA-acetylating) (rxn13974_c0), EC 1.2.7.-, 1.2.7.1
   CoA + Pyruvate + 2 Oxidizedferredoxin → CO2 + Acetyl-CoA + H+ + 2 Reducedferredoxin  (cytosol)
   Genes: ULT54760.1 or ULT58382.1 or ULT54760.1 or ULT58382.1 or ULT54759.1 or ULT58381.1 or ULT54759.1 or ULT58381.1

13. D-glyceraldehyde-3-phosphate aldose-ketose-isomerase (rxn00747_c0), EC 5.3.1.1
   Glyceraldehyde3-phosphate ⇌ Glycerone-phosphate  (cytosol)
   Genes: ULT56345.1 or ULT56539.1 or ULT56379.1

14. Arbutin 6-phosphate glucohydrolase (rxn03481_c0), EC 3.2.1.86
   H2O + Arbutin-6P → Quinol + beta-D-Glucose 6-phosphate  (cytosol)
   Genes: ULT56811.1 or ULT56186.1 or ULT54786.1 or ULT54904.1 or ULT58230.1 or ULT58283.1 or ULT56696.1 or ULT57722.1 or ULT56587.1 or ULT56168.1 or ULT56170.1 or ULT57721.1 or ULT57049.1

15. 2-Phospho-D-glycerate 2,3-phosphomutase (rxn01106_c0), EC 5.4.2.1, 5.4.2.11, 5.4.2.12
   2-Phospho-D-glycerate ⇌ 3-Phosphoglycerate  (cytosol)
   Genes: ULT56344.1

16. Ethanol:NAD+ oxidoreductase (rxn00543_c0), EC 1.1.1.1, 1.1.1.71
   Ethanol + NAD ⇌ NADH + H+ + Acetaldehyde  (cytosol)
   Genes: ULT54742.1 or ULT59167.1 or ULT59752.1 or ULT54942.1 or ULT58360.1

17. Acetaldehyde:NAD+ oxidoreductase (rxn00506_c0), EC 1.2.1.3, 1.2.1.5
   H2O + NAD + Acetaldehyde → NADH + Acetate + 2 H+  (cytosol)
   Genes: ULT56076.1 or ULT59166.1 or ULT57370.1 or ULT59423.1 or ULT54916.1 or ULT54693.1 or ULT59171.1 or ULT58815.1

18. Acetate:CoA ligase (AMP-forming) (rxn00175_c0), EC 6.2.1.1
   ATP + CoA + Acetate → PPi + AMP + Acetyl-CoA + H+  (cytosol)
   Genes: ULT55980.1 or ULT58803.1

19. Acetaldehyde:NADP+ oxidoreductase (rxn00507_c0), EC 1.2.1.3, 1.2.1.4, 1.2.1.5
   H2O + NADP + Acetaldehyde ⇌ NADPH + Acetate + 2 H+  (cytosol)
   Genes: ULT54997.1

20. alpha-D-Glucose 1-phosphate 1,6-phosphomutase (rxn00704_c0), EC 5.4.2.2, 5.4.2.5
   Glucose-1-phosphate ⇌ D-glucose-6-phosphate  (cytosol)
   Genes: ULT58007.1

21. D-glucose 1-epimerase (rxn01171_c0), EC 5.1.3.3
   D-Glucose ⇌ beta-D-Glucose  (cytosol)
   Genes: ULT56103.1 or ULT57502.1